A KEGG organism pathway
Organism: Saccharolobus islandicus REY15A (Prokaryotes > Archaea > Thermoproteota > Saccharolobus) (part 1 of 5)
The steps and any description are KEGG's general ones. This genome's genes are matched to them by orthology.

Reaction sequence 1:
Step 1: Acetyl-CoA <=> Malonyl-CoA. ATP + Acetyl-CoA + HCO3- <=> ADP + Orthophosphate + Malonyl-CoA (R00742, EC 6.4.1.2). Catalysed by acetyl-CoA/propionyl-CoA carboxylase: SiRe_0254; acetyl-CoA/propionyl-CoA carboxylase: SiRe_0252; biotin carboxyl carrier protein: SiRe_0253.
Step 2: Malonyl-CoA <=> 3-Oxopropanoate. 3-Oxopropanoate + CoA + NADP+ <=> Malonyl-CoA + NADPH + H+ (R00740, EC 1.2.1.75). Catalysed by malonyl-CoA/succinyl-CoA reductase (NADPH): SiRe_2691.
Step 3: 3-Oxopropanoate <=> 3-Hydroxypropanoate. 3-Hydroxypropanoate + NADP+ <=> 3-Oxopropanoate + NADPH + H+ (R09289, EC 1.1.1.298). Catalysed by 3-hydroxypropionate dehydrogenase (NADP+): SiRe_1366.
Step 4: 3-Hydroxypropanoate <=> 3-Hydroxypropionyl-CoA. 3-Hydroxypropionyl-CoA + Diphosphate + AMP <=> 3-Hydroxypropanoate + CoA + ATP (R09286, EC 6.2.1.36). Catalysed by 3-hydroxypropionyl-coenzyme A synthetase: SiRe_2035.
Step 5: 3-Hydroxypropionyl-CoA <=> Propenoyl-CoA. 3-Hydroxypropionyl-CoA <=> Propenoyl-CoA + H2O (R03045, EC 4.2.1.116, 4.2.1.17). Catalysed by enoyl-CoA hydratase: SiRe_2581; 3-hydroxypropionyl-coenzyme A dehydratase: SiRe_1359.
Step 6: Propenoyl-CoA <=> Propanoyl-CoA. Propanoyl-CoA + NADP+ <=> Propenoyl-CoA + NADPH + H+ (R00919, EC 1.3.1.84). Catalysed by acryloyl-coenzyme A reductase: SiRe_0291, SiRe_1239.
Step 7: Propanoyl-CoA <=> (S)-Methylmalonyl-CoA. ATP + Propanoyl-CoA + HCO3- <=> ADP + Orthophosphate + (S)-Methylmalonyl-CoA (R01859, EC 6.4.1.3). Catalysed by acetyl-CoA/propionyl-CoA carboxylase: SiRe_0254; acetyl-CoA/propionyl-CoA carboxylase: SiRe_0252; biotin carboxyl carrier protein: SiRe_0253.
Step 8: (S)-Methylmalonyl-CoA <=> (R)-Methylmalonyl-CoA. (R)-Methylmalonyl-CoA <=> (S)-Methylmalonyl-CoA (R02765, EC 5.1.99.1). Catalysed by methylmalonyl-CoA/ethylmalonyl-CoA epimerase: SiRe_0215.
Step 9: (R)-Methylmalonyl-CoA <=> Succinyl-CoA (R00833, EC 5.4.99.2). Catalysed by methylmalonyl-CoA mutase, N-terminal domain: SiRe_0214; methylmalonyl-CoA mutase, C-terminal domain: SiRe_0075.
Step 10: Succinyl-CoA <=> Succinate semialdehyde. Succinyl-CoA + NADPH + H+ <=> Succinate semialdehyde + NADP+ + CoA (R09280, EC 1.2.1.76). Catalysed by malonyl-CoA/succinyl-CoA reductase (NADPH): SiRe_2691; succinyl-CoA reductase: SiRe_0909.
Step 11: Succinate semialdehyde <=> 4-Hydroxybutanoic acid. 4-Hydroxybutanoic acid + NADP+ <=> Succinate semialdehyde + H+ + NADPH (R09281, EC 1.1.1.-). Catalysed by succinate semialdehyde reductase (NADPH): SiRe_1527.
Step 12: 4-Hydroxybutanoic acid <=> 4-Hydroxybutyryl-CoA. 4-Hydroxybutanoic acid + ATP + CoA <=> 4-Hydroxybutyryl-CoA + AMP + Diphosphate (R09279, EC 6.2.1.40). Catalysed by 4-hydroxybutyrate---CoA ligase (AMP-forming): SiRe_0517.
Step 13: 4-Hydroxybutyryl-CoA <=> Crotonoyl-CoA. 4-Hydroxybutyryl-CoA <=> Crotonoyl-CoA + H2O (R10782, EC 4.2.1.120). Catalysed by 4-hydroxybutyryl-CoA dehydratase / vinylacetyl-CoA-Delta-isomerase: SiRe_0298, SiRe_2362.
Step 14: Crotonoyl-CoA <=> (S)-3-Hydroxybutanoyl-CoA. (S)-3-Hydroxybutanoyl-CoA <=> Crotonoyl-CoA + H2O (R03026, EC 4.2.1.17). Catalysed by enoyl-CoA hydratase: SiRe_2581; enoyl-CoA hydratase / 3-hydroxyacyl-CoA dehydrogenase: SiRe_0307, SiRe_2247, SiRe_2330.
Step 15: (S)-3-Hydroxybutanoyl-CoA <=> Acetoacetyl-CoA. (S)-3-Hydroxybutanoyl-CoA + NAD+ <=> Acetoacetyl-CoA + NADH + H+ (R01975, EC 1.1.1.35). Catalysed by enoyl-CoA hydratase / 3-hydroxyacyl-CoA dehydrogenase: SiRe_0307, SiRe_2247, SiRe_2330.
Step 16: Acetoacetyl-CoA <=> Acetyl-CoA. 2 Acetyl-CoA <=> CoA + Acetoacetyl-CoA (R00238, EC 2.3.1.16, 2.3.1.9). Catalysed by acetyl-CoA C-acetyltransferase: SiRe_0173, SiRe_0713, SiRe_0714, SiRe_1461, SiRe_2328, SiRe_2502, SiRe_2580; acetyl-CoA acyltransferase: SiRe_0292.

Reaction sequence 2 (genes listed for only part of it):
Step 1: Acetyl-CoA + Oxaloacetate <=> Citrate. Citrate + CoA <=> Acetyl-CoA + H2O + Oxaloacetate (R00351, EC 2.3.3.1). Catalysed by citrate synthase: SiRe_2618.
Step 2: Citrate <=> Isocitrate. Citrate <=> cis-Aconitate + H2O (R01325, EC 4.2.1.3). Catalysed by aconitate hydratase: SiRe_1005. Then: Isocitrate <=> cis-Aconitate + H2O (R01900, EC 4.2.1.3). Catalysed by aconitate hydratase: SiRe_1005. Alternatively: Citrate <=> Isocitrate (R01324, EC 4.2.1.3). Catalysed by aconitate hydratase: SiRe_1005.
Step 3: Isocitrate <=> 2-Oxoglutarate. Isocitrate + NADP+ <=> Oxalosuccinate + NADPH + H+ (R01899, EC 1.1.1.42). Catalysed by isocitrate dehydrogenase: SiRe_2695. Then: Oxalosuccinate <=> 2-Oxoglutarate + CO2 (R00268, EC 1.1.1.42). Catalysed by isocitrate dehydrogenase: SiRe_2695. Alternatively: Isocitrate + NADP+ <=> 2-Oxoglutarate + CO2 + NADPH + H+ (R00267, EC 1.1.1.42). Catalysed by isocitrate dehydrogenase: SiRe_2695.
Step 4: 2-Oxoglutarate + Enzyme N6-(lipoyl)lysine => [Dihydrolipoyllysine-residue succinyltransferase] S-succinyldihydrolipoyllysine. Reaction R00621 then R03316 or R01700. No gene is listed for this step.
Step 5: [Dihydrolipoyllysine-residue succinyltransferase] S-succinyldihydrolipoyllysine => Succinyl-CoA + Enzyme N6-(dihydrolipoyl)lysine. Reaction R02570. No gene is listed for this step.
Step 6: Enzyme N6-(dihydrolipoyl)lysine <=> Enzyme N6-(lipoyl)lysine. Enzyme N6-(dihydrolipoyl)lysine + NAD+ <=> Enzyme N6-(lipoyl)lysine + NADH + H+ (R07618, EC 1.8.1.4). Catalysed by dihydrolipoyl dehydrogenase: SiRe_0979, SiRe_2640.
- Alternative to steps 4-5: 2-Oxoglutarate <=> Succinyl-CoA. 2 Reduced ferredoxin + Succinyl-CoA + CO2 + 2 H+ <=> 2 Oxidized ferredoxin + 2-Oxoglutarate + CoA (R01197, EC 1.2.7.11, 1.2.7.3). Catalysed by 2-oxoglutarate/2-oxoacid ferredoxin oxidoreductase subunit alpha: SiRe_2456; 2-oxoglutarate/2-oxoacid ferredoxin oxidoreductase subunit beta: SiRe_2457.
Step 7: Succinyl-CoA <=> Succinate. ATP + Succinate + CoA <=> ADP + Orthophosphate + Succinyl-CoA (R00405, EC 6.2.1.5). Catalysed by succinyl-CoA synthetase alpha subunit: SiRe_0276; succinyl-CoA synthetase beta subunit: SiRe_0277.
Step 8: Succinate <=> Fumarate. Quinone + Succinate <=> Hydroquinone + Fumarate (R02164, EC 1.3.5.1). Catalysed by succinate dehydrogenase flavoprotein subunit: SiRe_0155; succinate dehydrogenase iron-sulfur subunit: SiRe_0156; succinate dehydrogenase cytochrome b subunit: SiRe_0157; succinate dehydrogenase subunit D: (SdhD), SiRe_0158.
Step 9: Fumarate <=> (S)-Malate. (S)-Malate <=> Fumarate + H2O (R01082, EC 4.2.1.2). Catalysed by fumarate hydratase, class II: SiRe_1020.
Step 10: (S)-Malate <=> Oxaloacetate. (S)-Malate + NAD+ <=> Oxaloacetate + NADH + H+ (R00342, EC 1.1.1.37). Catalysed by malate dehydrogenase: SiRe_2622.

Reaction sequence 3:
Step 1: Oxaloacetate <=> Phosphoenolpyruvate. GTP + Oxaloacetate <=> GDP + Phosphoenolpyruvate + CO2 (R00431, EC 4.1.1.32). Catalysed by phosphoenolpyruvate carboxykinase (GTP): SiRe_0398. Alternatively: ITP + Oxaloacetate <=> IDP + Phosphoenolpyruvate + CO2 (R00726, EC 4.1.1.32). Catalysed by phosphoenolpyruvate carboxykinase (GTP): SiRe_0398.
Step 2: Phosphoenolpyruvate <=> 2-Phospho-D-glycerate. 2-Phospho-D-glycerate <=> Phosphoenolpyruvate + H2O (R00658, EC 4.2.1.11). Catalysed by enolase 1/2/3: SiRe_1171.
Step 3: 2-Phospho-D-glycerate <=> 3-Phospho-D-glycerate (R01518, EC 5.4.2.11, 5.4.2.12). Catalysed by 2,3-bisphosphoglycerate-dependent phosphoglycerate mutase: SiRe_0052; 2,3-bisphosphoglycerate-independent phosphoglycerate mutase: SiRe_1583.
Step 4: 3-Phospho-D-glycerate <=> 3-Phospho-D-glyceroyl phosphate. ATP + 3-Phospho-D-glycerate <=> ADP + 3-Phospho-D-glyceroyl phosphate (R01512, EC 2.7.2.3). Catalysed by phosphoglycerate kinase: SiRe_1455.
Step 5: 3-Phospho-D-glyceroyl phosphate <=> D-Glyceraldehyde 3-phosphate. D-Glyceraldehyde 3-phosphate + Orthophosphate + NAD+ <=> 3-Phospho-D-glyceroyl phosphate + NADH + H+ (R01061, EC 1.2.1.59). Catalysed by glyceraldehyde-3-phosphate dehydrogenase (NAD(P)+) (phosphorylating): SiRe_1456. Alternatively: D-Glyceraldehyde 3-phosphate + Orthophosphate + NADP+ <=> 3-Phospho-D-glyceroyl phosphate + NADPH + H+ (R01063, EC 1.2.1.59). Catalysed by glyceraldehyde-3-phosphate dehydrogenase (NAD(P)+) (phosphorylating): SiRe_1456.
Step 6: D-Glyceraldehyde 3-phosphate <=> Glycerone phosphate (R01015, EC 5.3.1.1). Catalysed by triosephosphate isomerase (TIM): SiRe_2615.
Step 7: Glycerone phosphate + D-Glyceraldehyde 3-phosphate <=> D-Fructose 1,6-bisphosphate. D-Fructose 1,6-bisphosphate <=> Glycerone phosphate + D-Glyceraldehyde 3-phosphate (R01068, EC 4.1.2.13). Catalysed by fructose 1,6-bisphosphate aldolase/phosphatase: SiRe_1711; fructose-bisphosphate aldolase, class I: SiRe_2016.
Step 8: D-Fructose 1,6-bisphosphate <=> D-Fructose 6-phosphate. D-Fructose 1,6-bisphosphate + H2O <=> D-Fructose 6-phosphate + Orthophosphate (R00762, EC 3.1.3.11). Catalysed by fructose 1,6-bisphosphate aldolase/phosphatase: SiRe_1711.

Reaction sequence 4:
Step 1: ADP <=> dADP. dADP + Thioredoxin disulfide + H2O <=> Thioredoxin + ADP (R02017, EC 1.17.4.1). Catalysed by ribonucleoside-diphosphate reductase alpha chain: SiRe_1156; ribonucleoside-diphosphate reductase beta chain: SiRe_0294.
Step 2: dADP <=> dATP. ATP + dADP <=> ADP + dATP (R01137, EC 2.7.4.6). Catalysed by nucleoside-diphosphate kinase: SiRe_1765.
Step 3: New starting compound: GDP <=> dGDP. dGDP + Thioredoxin disulfide + H2O <=> GDP + Thioredoxin (R02019, EC 1.17.4.1). Catalysed by ribonucleoside-diphosphate reductase alpha chain: SiRe_1156; ribonucleoside-diphosphate reductase beta chain: SiRe_0294.
Step 4: dGDP <=> dGTP. ATP + dGDP <=> ADP + dGTP (R01857, EC 2.7.4.6). Catalysed by nucleoside-diphosphate kinase: SiRe_1765.
Step 5: New starting compound: CDP <=> dCDP. dCDP + Thioredoxin disulfide + H2O <=> Thioredoxin + CDP (R02024, EC 1.17.4.1). Catalysed by ribonucleoside-diphosphate reductase alpha chain: SiRe_1156; ribonucleoside-diphosphate reductase beta chain: SiRe_0294.
Step 6: dCDP <=> dCTP. ATP + dCDP <=> ADP + dCTP (R02326, EC 2.7.4.6). Catalysed by nucleoside-diphosphate kinase: SiRe_1765.
Step 7: New starting compound: UDP <=> dUDP. dUDP + Thioredoxin disulfide + H2O <=> Thioredoxin + UDP (R02018, EC 1.17.4.1). Catalysed by ribonucleoside-diphosphate reductase alpha chain: SiRe_1156; ribonucleoside-diphosphate reductase beta chain: SiRe_0294.
Step 8: dUDP <=> dUTP. ATP + dUDP <=> ADP + dUTP (R02331, EC 2.7.4.6). Catalysed by nucleoside-diphosphate kinase: SiRe_1765.

Reaction sequence 5:
Step 1: D-Gluconic acid <=> 2-Dehydro-3-deoxy-D-gluconate. D-Gluconic acid <=> 2-Dehydro-3-deoxy-D-gluconate + H2O (R01538, EC 4.2.1.140). Catalysed by gluconate/galactonate dehydratase: SiRe_2039, SiRe_2542.
Step 2: 2-Dehydro-3-deoxy-D-gluconate <=> 2-Dehydro-3-deoxy-6-phospho-D-gluconate. ATP + 2-Dehydro-3-deoxy-D-gluconate <=> ADP + 2-Dehydro-3-deoxy-6-phospho-D-gluconate (R01541, EC 2.7.1.178). Catalysed by 2-dehydro-3-deoxyglucono/galactono-kinase: SiRe_2041.
Step 3: 2-Dehydro-3-deoxy-6-phospho-D-gluconate <=> D-Glyceraldehyde 3-phosphate + Pyruvate (R05605, EC 4.1.2.55). Catalysed by 2-dehydro-3-deoxy-phosphogluconate/2-dehydro-3-deoxy-6-phosphogalactonate aldolase: SiRe_2040.
Step 4: New starting compound: D-Galactonate <=> 2-Dehydro-3-deoxy-D-galactonate. D-Galactonate <=> 2-Dehydro-3-deoxy-D-galactonate + H2O (R03033, EC 4.2.1.140). Catalysed by gluconate/galactonate dehydratase: SiRe_2039, SiRe_2542.
Step 5: 2-Dehydro-3-deoxy-D-galactonate <=> 2-Dehydro-3-deoxy-6-phospho-D-galactonate. ATP + 2-Dehydro-3-deoxy-D-galactonate <=> ADP + 2-Dehydro-3-deoxy-6-phospho-D-galactonate (R03387, EC 2.7.1.178). Catalysed by 2-dehydro-3-deoxyglucono/galactono-kinase: SiRe_2041.
Step 6: 2-Dehydro-3-deoxy-6-phospho-D-galactonate <=> D-Glyceraldehyde 3-phosphate. 2-Dehydro-3-deoxy-6-phospho-D-galactonate <=> Pyruvate + D-Glyceraldehyde 3-phosphate (R01064, EC 4.1.2.55). Catalysed by 2-dehydro-3-deoxy-phosphogluconate/2-dehydro-3-deoxy-6-phosphogalactonate aldolase: SiRe_2040.
Step 7: D-Glyceraldehyde 3-phosphate <=> 3-Phospho-D-glycerate. D-Glyceraldehyde 3-phosphate + NADP+ + H2O <=> 3-Phospho-D-glycerate + NADPH + H+ (R01058, EC 1.2.1.90). Catalysed by glyceraldehyde-3-phosphate dehydrogenase [NAD(P)+]: SiRe_2042. Alternatively: D-Glyceraldehyde 3-phosphate + NAD+ + H2O <=> 3-Phospho-D-glycerate + NADH + H+ (R10860, EC 1.2.1.90). Catalysed by glyceraldehyde-3-phosphate dehydrogenase [NAD(P)+]: SiRe_2042.

Reaction sequence 6:
Step 1: Acetyl-CoA <=> Acetoacetyl-CoA. Reaction R00238 (SiRe_0173, SiRe_0713, SiRe_0714, SiRe_1461, SiRe_2328, SiRe_2502, SiRe_2580, SiRe_0292), as in step 16 of reaction sequence 1.
Step 2: Acetoacetyl-CoA + Acetyl-CoA <=> (S)-3-Hydroxy-3-methylglutaryl-CoA. (S)-3-Hydroxy-3-methylglutaryl-CoA + CoA <=> Acetyl-CoA + H2O + Acetoacetyl-CoA (R01978, EC 2.3.3.10). Catalysed by hydroxymethylglutaryl-CoA synthase: SiRe_1462.
Step 3: (S)-3-Hydroxy-3-methylglutaryl-CoA <=> (R)-Mevalonate. (R)-Mevalonate + CoA + 2 NADP+ <=> (S)-3-Hydroxy-3-methylglutaryl-CoA + 2 NADPH + 2 H+ (R02082, EC 1.1.1.34). Catalysed by hydroxymethylglutaryl-CoA reductase (NADPH): SiRe_1459.
Step 4: (R)-Mevalonate <=> (R)-5-Phosphomevalonate. ATP + (R)-Mevalonate <=> ADP + (R)-5-Phosphomevalonate (R02245, EC 2.7.1.36). Catalysed by mevalonate kinase: SiRe_1618.
Step 5: (R)-5-Phosphomevalonate <=> (R)-5-Diphosphomevalonate. ATP + (R)-5-Phosphomevalonate <=> ADP + (R)-5-Diphosphomevalonate (R03245, EC 2.7.4.2). Catalysed by phosphomevalonate kinase: SiRe_2253.
Step 6: (R)-5-Diphosphomevalonate <=> Isopentenyl diphosphate. ATP + (R)-5-Diphosphomevalonate <=> ADP + Orthophosphate + Isopentenyl diphosphate + CO2 (R01121, EC 4.1.1.33). Catalysed by diphosphomevalonate decarboxylase: SiRe_2252.
Step 7: Isopentenyl diphosphate <=> Dimethylallyl diphosphate (R01123, EC 5.3.3.2). Catalysed by isopentenyl-diphosphate Delta-isomerase: SiRe_1930.

Reaction sequence 7:
Step 1: Chorismate <=> Anthranilate. Chorismate + Ammonia <=> Anthranilate + Pyruvate + H2O (R00985, EC 4.1.3.27). Catalysed by anthranilate synthase component I: SiRe_1191; anthranilate synthase component II: SiRe_1190. Alternatively: Chorismate + L-Glutamine <=> Anthranilate + Pyruvate + L-Glutamate (R00986, EC 4.1.3.27). Catalysed by anthranilate synthase component I: SiRe_1191; anthranilate synthase component II: SiRe_1190.
Step 2: Anthranilate <=> N-(5-Phospho-D-ribosyl)anthranilate. N-(5-Phospho-D-ribosyl)anthranilate + Diphosphate <=> Anthranilate + 5-Phospho-alpha-D-ribose 1-diphosphate (R01073, EC 2.4.2.18). Catalysed by anthranilate phosphoribosyltransferase: SiRe_1193.
Step 3: N-(5-Phospho-D-ribosyl)anthranilate <=> 1-(2-Carboxyphenylamino)-1-deoxy-D-ribulose 5-phosphate (R03509, EC 5.3.1.24). Catalysed by phosphoribosylanthranilate isomerase: SiRe_1192.
Step 4: 1-(2-Carboxyphenylamino)-1-deoxy-D-ribulose 5-phosphate <=> Indoleglycerol phosphate. 1-(2-Carboxyphenylamino)-1-deoxy-D-ribulose 5-phosphate <=> Indoleglycerol phosphate + CO2 + H2O (R03508, EC 4.1.1.48). Catalysed by indole-3-glycerol phosphate synthase: SiRe_1189.
Step 5: Indoleglycerol phosphate <=> L-Tryptophan. L-Serine + Indoleglycerol phosphate <=> L-Tryptophan + D-Glyceraldehyde 3-phosphate + H2O (R02722, EC 4.2.1.20). Catalysed by tryptophan synthase alpha chain: SiRe_1194; tryptophan synthase beta chain: SiRe_0961, SiRe_1195.

Reaction sequence 8:
Step 1: L-Glutamine <=> Carbamoyl phosphate. 2 ATP + L-Glutamine + HCO3- + H2O <=> 2 ADP + Orthophosphate + L-Glutamate + Carbamoyl phosphate (R00575, EC 6.3.5.5). Catalysed by carbamoyl-phosphate synthase large subunit: SiRe_1369; carbamoyl-phosphate synthase small subunit: SiRe_1370.
Step 2: Carbamoyl phosphate <=> N-Carbamoyl-L-aspartate. Carbamoyl phosphate + L-Aspartate <=> Orthophosphate + N-Carbamoyl-L-aspartate (R01397, EC 2.1.3.2). Catalysed by aspartate carbamoyltransferase catalytic subunit: SiRe_1393; aspartate carbamoyltransferase regulatory subunit: SiRe_1394.
Step 3: N-Carbamoyl-L-aspartate <=> (S)-Dihydroorotate. (S)-Dihydroorotate + H2O <=> N-Carbamoyl-L-aspartate (R01993, EC 3.5.2.3). Catalysed by dihydroorotase: SiRe_1396.
Step 4: (S)-Dihydroorotate <=> Orotate. (S)-Dihydroorotate + Fumarate <=> Orotate + Succinate (R01867, EC 1.3.98.1). Catalysed by dihydroorotate dehydrogenase (fumarate): SiRe_1397.
Step 5: Orotate + 5-Phospho-alpha-D-ribose 1-diphosphate <=> Orotidine 5'-phosphate. Orotidine 5'-phosphate + Diphosphate <=> Orotate + 5-Phospho-alpha-D-ribose 1-diphosphate (R01870, EC 2.4.2.10). Catalysed by orotate phosphoribosyltransferase: SiRe_1392.
Step 6: Orotidine 5'-phosphate <=> UMP. Orotidine 5'-phosphate <=> UMP + CO2 (R00965, EC 4.1.1.23). Catalysed by orotidine-5'-phosphate decarboxylase: SiRe_1391.

Reaction sequence 9:
Step 1: Acetyl-CoA + Oxaloacetate <=> Citrate. Reaction R00351 (SiRe_2618), as in step 1 of reaction sequence 2.
Step 2: Citrate <=> cis-Aconitate. Reaction R01325 (SiRe_1005), as in step 2 of reaction sequence 2.
Step 3: cis-Aconitate <=> Isocitrate. Reaction R01900 (SiRe_1005), as in step 2 of reaction sequence 2.
Step 4: Isocitrate <=> Glyoxylate. Isocitrate <=> Succinate + Glyoxylate (R00479, EC 4.1.3.1). Catalysed by isocitrate/methylisocitrate lyase: SiRe_0742.
Step 5: Acetyl-CoA + Glyoxylate <=> (S)-Malate. (S)-Malate + CoA <=> Acetyl-CoA + H2O + Glyoxylate (R00472, EC 2.3.3.9). Catalysed by malate synthase: SiRe_0741.
Step 6: (S)-Malate <=> Oxaloacetate. Reaction R00342 (SiRe_2622), as in step 10 of reaction sequence 2.

Reaction sequence 10:
Step 1: L-Aspartate <=> 4-Phospho-L-aspartate. ATP + L-Aspartate <=> ADP + 4-Phospho-L-aspartate (R00480, EC 2.7.2.4). Catalysed by aspartate kinase: SiRe_1204.
Step 2: 4-Phospho-L-aspartate <=> L-Aspartate 4-semialdehyde. L-Aspartate 4-semialdehyde + Orthophosphate + NADP+ <=> 4-Phospho-L-aspartate + NADPH + H+ (R02291, EC 1.2.1.11). Catalysed by aspartate-semialdehyde dehydrogenase: SiRe_1205.
Step 3: L-Aspartate 4-semialdehyde <=> L-Homoserine. L-Homoserine + NAD+ <=> L-Aspartate 4-semialdehyde + NADH + H+ (R01773, EC 1.1.1.3). Catalysed by homoserine dehydrogenase: SiRe_1356. Alternatively: L-Homoserine + NADP+ <=> L-Aspartate 4-semialdehyde + NADPH + H+ (R01775, EC 1.1.1.3). Catalysed by homoserine dehydrogenase: SiRe_1356.
Step 4: L-Homoserine <=> O-Phospho-L-homoserine. ATP + L-Homoserine <=> ADP + O-Phospho-L-homoserine (R01771, EC 2.7.1.39). Catalysed by homoserine kinase: SiRe_0164.
Step 5: O-Phospho-L-homoserine <=> L-Threonine. O-Phospho-L-homoserine + H2O <=> L-Threonine + Orthophosphate (R01466, EC 4.2.3.1). Catalysed by threonine synthase: SiRe_1203, SiRe_1512.

Reaction sequence 11:
Step 1: L-2-Aminoadipate <=> LysW-gamma-L-alpha-aminoadipate. L-2-Aminoadipate + alpha-Aminoadipate carrier protein LysW + ATP <=> LysW-gamma-L-alpha-aminoadipate + ADP + Orthophosphate (R09775, EC 6.3.2.43). Catalysed by [lysine-biosynthesis-protein LysW]---L-2-aminoadipate ligase: SiRe_1851.
Step 2: LysW-gamma-L-alpha-aminoadipate <=> LysW-gamma-L-alpha-aminoadipyl 6-phosphate. LysW-gamma-L-alpha-aminoadipate + ATP <=> LysW-gamma-L-alpha-aminoadipyl 6-phosphate + ADP (R09776, EC 2.7.2.17). Catalysed by [amino group carrier protein]-L-2-aminoadipate/L-glutamate 6-kinase: SiRe_1854.
Step 3: LysW-gamma-L-alpha-aminoadipyl 6-phosphate <=> LysW-gamma-L-alpha-aminoadipate 6-semialdehyde. LysW-gamma-L-alpha-aminoadipyl 6-phosphate + NADPH + H+ <=> LysW-gamma-L-alpha-aminoadipate 6-semialdehyde + NADP+ + Orthophosphate (R09777, EC 1.2.1.103). Catalysed by [amino group carrier protein]-6-phospho-L-2-aminoadipate/5-phospho-L-glutamate reductase: SiRe_1855.
Step 4: LysW-gamma-L-alpha-aminoadipate 6-semialdehyde <=> LysW-gamma-L-lysine. LysW-gamma-L-alpha-aminoadipate 6-semialdehyde + L-Glutamate <=> LysW-gamma-L-lysine + 2-Oxoglutarate (R09778, EC 2.6.1.118). Catalysed by [amino-group carrier protein]-gamma-(L-lysyl/L-ornithyl)-L-glutamate aminotransferase: SiRe_1850.
Step 5: LysW-gamma-L-lysine <=> L-Lysine. LysW-gamma-L-lysine + H2O <=> L-Lysine + alpha-Aminoadipate carrier protein LysW (R09779, EC 3.5.1.130). Catalysed by [amino group carrier protein]-lysine/ornithine hydrolase: SiRe_1849.

Reaction sequence 12:
Step 1: UMP <=> UDP. ATP + UMP <=> ADP + UDP (R00158, EC 2.7.4.22). Catalysed by uridylate kinase: SiRe_1110.
Step 2: UDP <=> UTP. ATP + UDP <=> ADP + UTP (R00156, EC 2.7.4.6). Catalysed by nucleoside-diphosphate kinase: SiRe_1765.
Step 3: UTP <=> CTP. ATP + UTP + Ammonia <=> ADP + Orthophosphate + CTP (R00571, EC 6.3.4.2). Catalysed by CTP synthase: SiRe_1805. Alternatively: ATP + UTP + L-Glutamine + H2O <=> ADP + Orthophosphate + CTP + L-Glutamate (R00573, EC 6.3.4.2). Catalysed by CTP synthase: SiRe_1805.
Step 4: CTP <=> CDP. ATP + CDP <=> ADP + CTP (R00570, EC 2.7.4.6). Catalysed by nucleoside-diphosphate kinase: SiRe_1765.

Reaction sequence 13:
Step 1: D-Gluconic acid <=> 2-Dehydro-3-deoxy-D-gluconate. Reaction R01538 (SiRe_2039, SiRe_2542), as in step 1 of reaction sequence 5.
Step 2: 2-Dehydro-3-deoxy-D-gluconate <=> D-Glyceraldehyde + Pyruvate (R08570, EC 4.1.2.55). Catalysed by 2-dehydro-3-deoxy-phosphogluconate/2-dehydro-3-deoxy-6-phosphogalactonate aldolase: SiRe_2040.
Step 3: New starting compound: D-Galactonate <=> 2-Dehydro-3-deoxy-D-galactonate. Reaction R03033 (SiRe_2039, SiRe_2542), as in step 4 of reaction sequence 5.
Step 4: 2-Dehydro-3-deoxy-D-galactonate <=> D-Glyceraldehyde + Pyruvate. 2-Dehydro-3-deoxy-D-galactonate <=> Pyruvate + D-Glyceraldehyde (R10616, EC 4.1.2.55). Catalysed by 2-dehydro-3-deoxy-phosphogluconate/2-dehydro-3-deoxy-6-phosphogalactonate aldolase: SiRe_2040.
Step 5: D-Glyceraldehyde <=> D-Glycerate. D-Glyceraldehyde + H2O + Acceptor <=> D-Glycerate + Reduced acceptor (R10324, EC 1.2.99.8). Catalysed by glyceraldehyde dehydrogenase large subunit: SiRe_2566; glyceraldehyde dehydrogenase medium subunit: SiRe_2568; glyceraldehyde dehydrogenase small subunit: SiRe_2567.

Reaction sequence 14:
Step 1: L-Glutamate <=> LysW-L-glutamate. L-Glutamate + alpha-Aminoadipate carrier protein LysW + ATP <=> LysW-L-glutamate + ADP + Orthophosphate (R10929, EC 6.3.2.60). Catalysed by glutamate---[amino group carrier protein] ligase: SiRe_1368.
Step 2: LysW-L-glutamate <=> LysW-L-glutamyl 5-phosphate. LysW-L-glutamate + ATP <=> LysW-L-glutamyl 5-phosphate + ADP (R10930, EC 2.7.2.19). Catalysed by [amino group carrier protein]-L-2-aminoadipate/L-glutamate 6-kinase: SiRe_1854.
Step 3: LysW-L-glutamyl 5-phosphate <=> LysW-L-glutamate 5-semialdehyde. LysW-L-glutamyl 5-phosphate + NADPH + H+ <=> LysW-L-glutamate 5-semialdehyde + NADP+ + Orthophosphate (R10931, EC 1.2.1.106). Catalysed by [amino group carrier protein]-6-phospho-L-2-aminoadipate/5-phospho-L-glutamate reductase: SiRe_1855.
Step 4: LysW-L-glutamate 5-semialdehyde <=> LysW-L-ornithine. LysW-L-glutamate 5-semialdehyde + L-Glutamate <=> LysW-L-ornithine + 2-Oxoglutarate (R10932, EC 2.6.1.-). Catalysed by [amino-group carrier protein]-gamma-(L-lysyl/L-ornithyl)-L-glutamate aminotransferase: SiRe_1850.
Step 5: LysW-L-ornithine <=> L-Ornithine. LysW-L-ornithine + H2O <=> L-Ornithine + alpha-Aminoadipate carrier protein LysW (R10933, EC 3.5.1.132). Catalysed by [amino group carrier protein]-lysine/ornithine hydrolase: SiRe_1849.

Reaction sequence 15:
Step 1: GTP <=> (8S)-3',8-Cyclo-7,8-dihydroguanosine 5'-triphosphate. GTP + S-Adenosyl-L-methionine + Reduced acceptor <=> (8S)-3',8-Cyclo-7,8-dihydroguanosine 5'-triphosphate + 5'-Deoxyadenosine + L-Methionine + Acceptor (R09394, EC 4.1.99.22). Catalysed by GTP 3',8-cyclase: SiRe_1637.
Step 2: (8S)-3',8-Cyclo-7,8-dihydroguanosine 5'-triphosphate <=> Precursor Z. (8S)-3',8-Cyclo-7,8-dihydroguanosine 5'-triphosphate + H2O <=> Precursor Z + Diphosphate (R11372, EC 4.6.1.17). Catalysed by cyclic pyranopterin monophosphate synthase: SiRe_1233.
Step 3: Precursor Z <=> Molybdopterin. Precursor Z + 2 Thiocarboxy-[sulfur-carrier protein] <=> Molybdopterin + 2 Sulfur-carrier protein (R09395, EC 2.8.1.12). Catalysed by MoaE-MoaD fusion protein: SiRe_0186.
Step 4: Molybdopterin <=> Adenylated molybdopterin. ATP + Molybdopterin <=> Diphosphate + Adenylated molybdopterin (R09726, EC 2.7.7.75). Catalysed by molybdopterin adenylyltransferase: SiRe_1975.
Step 5: Adenylated molybdopterin <=> Molybdoenzyme molybdenum cofactor. Adenylated molybdopterin + Molybdate <=> Molybdoenzyme molybdenum cofactor + AMP + H2O (R09735, EC 2.10.1.1). Catalysed by molybdopterin molybdotransferase: SiRe_1338.

Reaction sequence 16:
Step 1: D-Fructose 6-phosphate <=> D-Glucosamine 6-phosphate. L-Glutamine + D-Fructose 6-phosphate <=> L-Glutamate + D-Glucosamine 6-phosphate (R00768, EC 2.6.1.16). Catalysed by glutamine---fructose-6-phosphate transaminase (isomerizing): SiRe_0423, SiRe_1619.
Step 2: D-Glucosamine 6-phosphate <=> D-Galactosamine 6-phosphate (R12220, EC 5.1.3.42). Catalysed by D-glucosamine-6-phosphate 4-epimerase: SiRe_0091.
Step 3: D-Galactosamine 6-phosphate <=> alpha-D-Galactosamine 1-phosphate (R12221, EC 5.4.2.13). Catalysed by phosphogalactosamine/phosphoglucosamine mutase: SiRe_1800.
Step 4: alpha-D-Galactosamine 1-phosphate <=> N-Acetyl-alpha-D-galactosamine 1-phosphate. Acetyl-CoA + alpha-D-Galactosamine 1-phosphate <=> CoA + N-Acetyl-alpha-D-galactosamine 1-phosphate (R12242, EC 2.3.1.276). Catalysed by UDP-N-acetylglucosamine diphosphorylase / glucose-1-phosphate thymidylyltransferase / UDP-N-acetylgalactosamine diphosphorylase / glucosamine-1-phosphate N-acetyltransferase / galactosamine-1-phosphate N-acetyltransferase: SiRe_1265.
Step 5: N-Acetyl-alpha-D-galactosamine 1-phosphate <=> UDP-N-acetyl-D-galactosamine. UTP + N-Acetyl-alpha-D-galactosamine 1-phosphate <=> Diphosphate + UDP-N-acetyl-D-galactosamine (R10183, EC 2.7.7.83). Catalysed by UDP-N-acetylglucosamine diphosphorylase / glucose-1-phosphate thymidylyltransferase / UDP-N-acetylgalactosamine diphosphorylase / glucosamine-1-phosphate N-acetyltransferase / galactosamine-1-phosphate N-acetyltransferase: SiRe_1265.

Reaction sequence 17:
Step 1: IMP <=> N6-(1,2-Dicarboxyethyl)-AMP. GTP + IMP + L-Aspartate <=> GDP + Orthophosphate + N6-(1,2-Dicarboxyethyl)-AMP (R01135, EC 6.3.4.4). Catalysed by adenylosuccinate synthase: SiRe_1753.
Step 2: N6-(1,2-Dicarboxyethyl)-AMP <=> AMP. N6-(1,2-Dicarboxyethyl)-AMP <=> Fumarate + AMP (R01083, EC 4.3.2.2). Catalysed by adenylosuccinate lyase: SiRe_1755.
Step 3: AMP <=> ADP. ATP + AMP <=> 2 ADP (R00127, EC 2.7.4.3). Catalysed by adenylate kinase: SiRe_1312; adenylate kinase: SiRe_1540.
Step 4: ADP <=> ATP. ATP + NDP <=> ADP + Nucleoside triphosphate (R00331, EC 2.7.4.6). Catalysed by nucleoside-diphosphate kinase: SiRe_1765.

Reaction sequence 18:
Step 1: Glycine + Lipoylprotein <=> [Protein]-S8-aminomethyldihydrolipoyllysine + CO2 (R03425, EC 1.4.4.2). Catalysed by glycine cleavage system P protein (glycine dehydrogenase) subunit 1: SiRe_1166; glycine cleavage system P protein (glycine dehydrogenase) subunit 2: SiRe_1167.
Step 2: [Protein]-S8-aminomethyldihydrolipoyllysine + Tetrahydrofolate <=> Dihydrolipoylprotein + 5,10-Methylenetetrahydrofolate + Ammonia (R04125, EC 2.1.2.10). Catalysed by glycine cleavage system T protein (aminomethyltransferase): SiRe_1165.
Step 3: Dihydrolipoylprotein <=> Lipoylprotein. Dihydrolipoylprotein + NAD+ <=> Lipoylprotein + NADH + H+ (R03815, EC 1.8.1.4). Catalysed by dihydrolipoyl dehydrogenase: SiRe_0979, SiRe_2640.
Step 4: From the substrate of step 2: Glycine + Tetrahydrofolate <=> Ammonia + 5,10-Methylenetetrahydrofolate. Glycine + Tetrahydrofolate + NAD+ <=> 5,10-Methylenetetrahydrofolate + Ammonia + CO2 + NADH + H+ (R01221, EC 1.4.1.27). Catalysed by glycine cleavage system P protein (glycine dehydrogenase) subunit 1: SiRe_1166; glycine cleavage system P protein (glycine dehydrogenase) subunit 2: SiRe_1167; dihydrolipoyl dehydrogenase: SiRe_0979, SiRe_2640; glycine cleavage system T protein (aminomethyltransferase): SiRe_1165; glycine cleavage system H protein: SiRe_0996, SiRe_1032, SiRe_1164.

Reaction sequence 19:
Step 1: 3-Methyl-2-oxobutanoic acid + Acetyl-CoA <=> alpha-Isopropylmalate. alpha-Isopropylmalate + CoA <=> Acetyl-CoA + 3-Methyl-2-oxobutanoic acid + H2O (R01213, EC 2.3.3.13). Catalysed by 2-isopropylmalate synthase: SiRe_0199, SiRe_1108, SiRe_1872.
Step 2: alpha-Isopropylmalate => (2R,3S)-3-Isopropylmalate. alpha-Isopropylmalate <=> 2-Isopropylmaleate + H2O (R03968, EC 4.2.1.33). Catalysed by 3-isopropylmalate/(R)-2-methylmalate dehydratase large subunit: SiRe_0260; 3-isopropylmalate/(R)-2-methylmalate dehydratase small subunit: SiRe_0259. Then: (2R,3S)-3-Isopropylmalate <=> 2-Isopropylmaleate + H2O (R04001, EC 4.2.1.33). Catalysed by 3-isopropylmalate/(R)-2-methylmalate dehydratase large subunit: SiRe_0260; 3-isopropylmalate/(R)-2-methylmalate dehydratase small subunit: SiRe_0259.
Step 3: (2R,3S)-3-Isopropylmalate <=> 4-Methyl-2-oxopentanoate. (2R,3S)-3-Isopropylmalate + NAD+ <=> (2S)-2-Isopropyl-3-oxosuccinate + NADH + H+ (R04426, EC 1.1.1.85). Catalysed by 3-isopropylmalate dehydrogenase: SiRe_1285. Then: 4-Methyl-2-oxopentanoate + CO2 <=> (2S)-2-Isopropyl-3-oxosuccinate (R01652). Non-enzymatic.

Reaction sequence 20:
Step 1: D-Glucose 1-phosphate <=> dTDP-glucose. dTTP + D-Glucose 1-phosphate <=> Diphosphate + dTDP-glucose (R02328, EC 2.7.7.24). Catalysed by glucose-1-phosphate thymidylyltransferase: SiRe_0841, SiRe_1620; UDP-N-acetylglucosamine diphosphorylase / glucose-1-phosphate thymidylyltransferase / UDP-N-acetylgalactosamine diphosphorylase / glucosamine-1-phosphate N-acetyltransferase / galactosamine-1-phosphate N-acetyltransferase: SiRe_1265.
Step 2: dTDP-glucose <=> dTDP-4-oxo-6-deoxy-D-glucose. dTDP-glucose <=> dTDP-4-oxo-6-deoxy-D-glucose + H2O (R06513, EC 4.2.1.46). Catalysed by dTDP-glucose 4,6-dehydratase: SiRe_0840.
Step 3: dTDP-4-oxo-6-deoxy-D-glucose <=> dTDP-4-dehydro-beta-L-rhamnose (R06514, EC 5.1.3.13). Catalysed by dTDP-4-dehydrorhamnose 3,5-epimerase: SiRe_0746, SiRe_0843.
Step 4: dTDP-4-dehydro-beta-L-rhamnose <=> dTDP-L-rhamnose. dTDP-L-rhamnose + NADP+ <=> dTDP-4-dehydro-beta-L-rhamnose + NADPH + H+ (R02777, EC 1.1.1.133). Catalysed by dTDP-4-dehydrorhamnose reductase: SiRe_0842, SiRe_2671.

Reaction sequence 21:
Step 1: D-Fructose 6-phosphate <=> D-Glucosamine 6-phosphate. Reaction R00768 (SiRe_0423, SiRe_1619), as in step 1 of reaction sequence 16.

The pathway described above: Metabolic pathways - Saccharolobus islandicus REY15A
KEGG pathway sir01100
Class: Pathway map
